# Cardiolipin Biosynthesis CL(18:1(9Z)/20:2(11Z,14Z)/16:1(9Z)/22:6(4Z,7Z,10Z,13Z,16Z,19Z)) (SMP0215182)

Organism: Homo sapiens
Category: Metabolite Pathway / Metabolic

## Summary
Cardiolipin (CL) is an important component of the inner mitochondrial membrane where it constitutes about 20% of the total lipid composition. It is essential for the optimal function of numerous enzymes that are involved in mitochondrial energy metabolism (Wikipedia). Cardiolipin biosynthesis occurs mainly in the mitochondria, but there also exists an alternative synthesis route for CDP-diacylglycerol that takes place in the endoplasmic reticulum. This second route may supplement this pathway. All membrane-localized enzymes are coloured dark green in the image. First, dihydroxyacetone phosphate (or glycerone phosphate) from glycolysis is used by the cytosolic enzyme glycerol-3-phosphate dehydrogenase [NAD(+)] to synthesize sn-glycerol 3-phosphate. Second, the mitochondrial outer membrane enzyme glycerol-3-phosphate acyltransferase esterifies an acyl-group to the sn-1 position of sn-glycerol 3-phosphate to form 1-acyl-sn-glycerol 3-phosphate (lysophosphatidic acid or LPA). Third, the enzyme 1-acyl-sn-glycerol-3-phosphate acyltransferase converts LPA into phosphatidic acid (PA or 1,2-diacyl-sn-glycerol 3-phosphate) by esterifying an acyl-group to the sn-2 position of the glycerol backbone. PA is then transferred to the inner mitochondrial membrane to continue cardiolipin synthesis. Fourth, magnesium-dependent phosphatidate cytidylyltransferase catalyzes the conversion of PA into CDP-diacylglycerol. Fifth, CDP-diacylglycerol--glycerol-3-phosphate 3-phosphatidyltransferase synthesizes phosphatidylglycerophosphate (PGP). Sixth, phosphatidylglycerophosphatase and protein-tyrosine phosphatase dephosphorylates PGP to form phosphatidylglycerol (PG). Last, cardiolipin synthase catalyzes the synthesis of cardiolipin by transferring a phosphatidyl group from a second CDP-diacylglycerol to PG. It requires a divalent metal cation cofactor.

## Proteins
Glycerol-3-phosphate dehydrogenase [NAD(+)], cytoplasmic (GPD1, P21695); 1-Acyl-sn-glycerol-3-phosphate acyltransferase epsilon (AGPAT5, Q9NUQ2); Phosphatidate cytidylyltransferase 2 (CDS2, O95674); CDP-diacylglycerol--glycerol-3-phosphate 3-phosphatidyltransferase, mitochondrial (PGS1, Q32NB8); Phosphatidylglycerophosphatase and protein-tyrosine phosphatase 1 (PTPMT1, Q8WUK0); Cardiolipin synthase (CRLS1, Q9UJA2); Glycerol-3-phosphate acyltransferase

## Genes in the diagram
GPAM

## Metabolites
CDP-DG(16:1(9Z)/22:6(4Z,7Z,10Z,13Z,16Z,19Z)); Coenzyme A; Cytidine monophosphate; Cytidine triphosphate; Dihydroxyacetone phosphate; Eicosadienoyl-CoA; Glycerol 3-phosphate; Hydrogen Ion; LysoPA(18:1(9Z)/0:0); NAD; NADH; Oleoyl-CoA; PA(18:1(9Z)/20:2(11Z,14Z)); PG(16:0/16:0); Phosphate; Pyrophosphate; Water

## Reactions among these elements
1. Dihydroxyacetone phosphate + NADH => Glycerol 3-phosphate + NAD; catalysed by Glycerol-3-phosphate dehydrogenase [NAD(+)], cytoplasmic (GPD1)
2. Oleoyl-CoA + Glycerol 3-phosphate => Coenzyme A + LysoPA(18:1(9Z)/0:0); catalysed by Glycerol-3-phosphate acyltransferase (GPAM), glycerol-3-phosphate acyltransferase
3. LysoPA(18:1(9Z)/0:0) + Eicosadienoyl-CoA => Coenzyme A + PA(18:1(9Z)/20:2(11Z,14Z)); catalysed by 1-Acyl-sn-glycerol-3-phosphate acyltransferase epsilon

## References
PMID 16678169, PMID 21173190, PMID 22409430, PMID 16460752, PMID 24549054, PMID 7772607, PMID 14702039, PMID 17974005